Purine synthesis in Enterobacter aerogenes KCTC 2190
Subsystem of AGORA 1.03 Enterobacter aerogenes KCTC 2190, a genome-scale metabolic model of Enterobacter aerogenes KCTC 2190. It holds 13 reactions and 13 genes.

1. adenylsuccinate lyase (ADSL1r), EC 4.3.2.2
   N6-(1,2-Dicarboxyethyl)-AMP <=> AMP + Fumarate  (cytosol)
   Genes: 1028307.3.peg.3311

2. adenylosuccinate lyase (ADSL2r), EC 4.3.2.2
   (S)-2-[5-Amino-1-(5-phospho-D-ribosyl)imidazole-4-carboxamido]succinate <=> 5-Amino-1-(5-Phospho-D-ribosyl)imidazole-4-carboxamide + Fumarate  (cytosol)
   Genes: 1028307.3.peg.3311

3. Phosphoribosylaminoimidazolecarboxamide Formyltransferase (AICART), EC 2.1.2.3
   10-Formyltetrahydrofolate + 5-Amino-1-(5-Phospho-D-ribosyl)imidazole-4-carboxamide <=> 5-Formamido-1-(5-phospho-D-ribosyl)imidazole-4-carboxamide + 5,6,7,8-Tetrahydrofolate  (cytosol)
   Genes: 1028307.3.peg.1639

4. IMP Cyclohydrolase (IMPC), EC 2.1.2.3, 3.5.4.10
   Water + IMP <=> 5-Formamido-1-(5-phospho-D-ribosyl)imidazole-4-carboxamide  (cytosol)
   Genes: 1028307.3.peg.1639

5. Glutamine Phosphoribosyldiphosphate Amidotransferase (GLUPRT), EC 2.4.2.14
   L-glutamine + Water + 5-Phospho-alpha-D-ribose 1-diphosphate => L-glutamate(1-) + Diphosphate + 5-Phospho-beta-D-ribosylamine  (cytosol)
   Genes: 1028307.3.peg.4868

6. phosphoribosylglycinamide synthetase (PRAGS)
   ATP + Glycine + 5-Phospho-beta-D-ribosylamine => ADP + N1-(5-Phospho-D-ribosyl)glycinamide + proton + hydrogenphosphate  (cytosol)
   Genes: 1028307.3.peg.1638

7. phosphoribosylglycinamide formyltransferase, irreversible (GARFTi)
   10-Formyltetrahydrofolate + N1-(5-Phospho-D-ribosyl)glycinamide => N2-Formyl-N1-(5-phospho-D-ribosyl)glycinamide + proton + 5,6,7,8-Tetrahydrofolate  (cytosol)
   Genes: 1028307.3.peg.110 or 1028307.3.peg.4516

8. Phosphoribosylformylglycinamidine Synthase (PRFGS), EC 6.3.5.3
   ATP + N2-Formyl-N1-(5-phospho-D-ribosyl)glycinamide + L-glutamine + Water => ADP + 2-(Formamido)-N1-(5-phospho-D-ribosyl)acetamidine + L-glutamate(1-) + proton + hydrogenphosphate  (cytosol)
   Genes: 1028307.3.peg.164

9. phosphoribosylaminoimidazole synthase (PRAIS), EC 6.3.3.1
   ATP + 2-(Formamido)-N1-(5-phospho-D-ribosyl)acetamidine => ADP + 5-amino-1-(5-phospho-D-ribosyl)imidazole + 2 proton + hydrogenphosphate  (cytosol)
   Genes: 1028307.3.peg.109

10. Phosphoribosylaminoimidazole carboxylase (AIRC4)
   5-amino-1-(5-phospho-D-ribosyl)imidazole + ATP + Bicarbonate => 5-amino-1-(5-phospho-D-ribosyl)imidazole-4-carboxylate + ADP + proton + hydrogenphosphate  (cytosol)
   Genes: 1028307.3.peg.2617 or 1028307.3.peg.2618

11. phosphoribosylaminoimidazolesuccinocarboxamide synthase (PRASCSi), EC 6.3.2.6
   5-amino-1-(5-phospho-D-ribosyl)imidazole-4-carboxylate + L-aspartate(1-) + ATP => (S)-2-[5-Amino-1-(5-phospho-D-ribosyl)imidazole-4-carboxamido]succinate + ADP + proton + hydrogenphosphate  (cytosol)
   Genes: 1028307.3.peg.95

12. GAR transformylase-T (GART), EC 2.1.2, 2.1.2.-
   ATP + Formate + N1-(5-Phospho-D-ribosyl)glycinamide => ADP + N2-Formyl-N1-(5-phospho-D-ribosyl)glycinamide + proton + hydrogenphosphate  (cytosol)
   Genes: g.55.peg.3448

13. Insosine Kinase (INSK), EC 2.7.1.73
   ATP + Inosine => ADP + proton + IMP  (cytosol)
   Genes: g.55.peg.1042

Genes: 1028307.3.peg.3311, 1028307.3.peg.1639, 1028307.3.peg.2617, 1028307.3.peg.2618, 1028307.3.peg.110, 1028307.3.peg.4516, g.55.peg.3448, 1028307.3.peg.4868, g.55.peg.1042, 1028307.3.peg.1638, 1028307.3.peg.109, 1028307.3.peg.95, 1028307.3.peg.164